Carbon metabolism - Ignicoccus pacificus
KEGG pathway ipc01200
Organism: Ignicoccus pacificus (Prokaryotes > Archaea > Thermoproteota > Ignicoccus)
Derived from the reference map by orthology, which does not show that the pathway is active here.
Class: Pathway map

## Pentose phosphate pathway, archaea, fructose-6P => ribose-5P (module M00580, complete in this genome)
1) D-Fructose 6-phosphate <=> D-arabino-Hex-3-ulose 6-phosphate. D-arabino-Hex-3-ulose 6-phosphate <=> D-Fructose 6-phosphate (R05339, EC 5.3.1.27). Catalysed by 6-phospho-3-hexuloisomerase: IPA_08880.
2) D-arabino-Hex-3-ulose 6-phosphate <=> D-Ribulose 5-phosphate. D-Ribulose 5-phosphate + Formaldehyde <=> D-arabino-Hex-3-ulose 6-phosphate (R05338, EC 4.1.2.43). Catalysed by 3-hexulose-6-phosphate synthase: IPA_01560.
3) D-Ribulose 5-phosphate <=> D-Ribose 5-phosphate. D-Ribose 5-phosphate <=> D-Ribulose 5-phosphate (R01056, EC 5.3.1.6). Catalysed by ribose 5-phosphate isomerase A: IPA_05480.

## Dicarboxylate-hydroxybutyrate cycle (module M00374, partly present)
1) Acetyl-CoA <=> Pyruvate. 2 Reduced ferredoxin + Acetyl-CoA + CO2 + 2 H+ <=> 2 Oxidized ferredoxin + Pyruvate + CoA (R01196, EC 1.2.7.1, 1.2.7.11). Catalysed by pyruvate ferredoxin oxidoreductase alpha subunit: IPA_03985; pyruvate ferredoxin oxidoreductase beta subunit: IPA_03990; pyruvate ferredoxin oxidoreductase delta subunit: IPA_03980; 2-oxoglutarate/2-oxoacid ferredoxin oxidoreductase subunit alpha: IPA_01095; 2-oxoglutarate/2-oxoacid ferredoxin oxidoreductase subunit beta: IPA_01100; 2-oxoisovalerate/pyruvate ferredoxin oxidoreductase gamma subunit: IPA_03975.
2) Pyruvate => Phosphoenolpyruvate. ATP + Pyruvate + H2O <=> AMP + Phosphoenolpyruvate + Orthophosphate (R00199, EC 2.7.9.2). Catalysed by pyruvate, water dikinase: IPA_06290.
3) Phosphoenolpyruvate => Oxaloacetate. Reaction R00345. No gene is listed for this step.
4) Oxaloacetate <=> (S)-Malate. (S)-Malate + NAD+ <=> Oxaloacetate + NADH + H+ (R00342, EC 1.1.1.37). Catalysed by malate dehydrogenase: IPA_04010.
5) (S)-Malate <=> Fumarate. (S)-Malate <=> Fumarate + H2O (R01082, EC 4.2.1.2). Catalysed by fumarate hydratase, class I: IPA_09745.
6) Fumarate <=> Succinate. Quinone + Succinate <=> Hydroquinone + Fumarate (R02164, EC 1.3.5.1). Catalysed by succinate dehydrogenase flavoprotein subunit: sdhA (IPA_01965).
7) Succinate <=> Succinyl-CoA. ATP + Succinate + CoA <=> ADP + Orthophosphate + Succinyl-CoA (R00405, EC 6.2.1.5). Catalysed by succinyl-CoA synthetase alpha subunit: IPA_05345; succinyl-CoA synthetase beta subunit: IPA_05340.
8) Succinyl-CoA => Succinate semialdehyde. Reaction R09280. No gene is listed for this step.
9) Succinate semialdehyde <=> 4-Hydroxybutanoic acid. Reaction R09281. No gene is listed for this step.
10) 4-Hydroxybutanoic acid => 4-Hydroxybutyryl-CoA. 4-Hydroxybutanoic acid + ATP + CoA <=> 4-Hydroxybutyryl-CoA + AMP + Diphosphate (R09279, EC 6.2.1.40). Catalysed by 4-hydroxybutyrate---CoA ligase (AMP-forming): IPA_02910.
11) 4-Hydroxybutyryl-CoA <=> Crotonoyl-CoA. 4-Hydroxybutyryl-CoA <=> Crotonoyl-CoA + H2O (R10782, EC 4.2.1.120). Catalysed by 4-hydroxybutyryl-CoA dehydratase / vinylacetyl-CoA-Delta-isomerase: IPA_02940.
12) Crotonoyl-CoA <=> (S)-3-Hydroxybutanoyl-CoA. (S)-3-Hydroxybutanoyl-CoA <=> Crotonoyl-CoA + H2O (R03026, EC 4.2.1.17). Catalysed by enoyl-CoA hydratase / 3-hydroxyacyl-CoA dehydrogenase: IPA_08485.
13) (S)-3-Hydroxybutanoyl-CoA <=> Acetoacetyl-CoA. (S)-3-Hydroxybutanoyl-CoA + NAD+ <=> Acetoacetyl-CoA + NADH + H+ (R01975, EC 1.1.1.35). Catalysed by enoyl-CoA hydratase / 3-hydroxyacyl-CoA dehydrogenase: IPA_08485.
14) Acetoacetyl-CoA <=> Acetyl-CoA. 2 Acetyl-CoA <=> CoA + Acetoacetyl-CoA (R00238, EC 2.3.1.9). Catalysed by acetyl-CoA C-acetyltransferase: IPA_07235.

## Reductive citrate cycle (Arnon-Buchanan cycle) (module M00173, partly present)
1) Acetyl-CoA <=> Pyruvate. Reaction R01196 (IPA_03985, IPA_03990, IPA_03980, IPA_01095, IPA_01100, IPA_03975), as in step 1 of module M00374.
2) Pyruvate => Phosphoenolpyruvate. Reaction R00199 (IPA_06290), as in step 2 of module M00374.
3) Phosphoenolpyruvate => Oxaloacetate. Reaction R00345. No gene is listed for this step.
4) Oxaloacetate <=> (S)-Malate. Reaction R00342 (IPA_04010), as in step 4 of module M00374.
5) (S)-Malate <=> Fumarate. Reaction R01082 (IPA_09745), as in step 5 of module M00374.
6) Fumarate <=> Succinate. Reaction R02164 (sdhA), as in step 6 of module M00374.
7) Succinate <=> Succinyl-CoA. Reaction R00405 (IPA_05345, IPA_05340), as in step 7 of module M00374.
8) Succinyl-CoA <=> 2-Oxoglutarate. 2 Reduced ferredoxin + Succinyl-CoA + CO2 + 2 H+ <=> 2 Oxidized ferredoxin + 2-Oxoglutarate + CoA (R01197, EC 1.2.7.11, 1.2.7.3). Catalysed by 2-oxoglutarate/2-oxoacid ferredoxin oxidoreductase subunit alpha: IPA_01095; 2-oxoglutarate/2-oxoacid ferredoxin oxidoreductase subunit beta: IPA_01100; 2-oxoglutarate ferredoxin oxidoreductase subunit delta: IPA_01110; 2-oxoglutarate ferredoxin oxidoreductase subunit gamma: IPA_01105.
9) 2-Oxoglutarate <=> Isocitrate. Isocitrate + NADP+ <=> 2-Oxoglutarate + CO2 + NADPH + H+ (R00267, EC 1.1.1.42). Catalysed by isocitrate dehydrogenase: IPA_08710.
10) Isocitrate => cis-Aconitate. Reaction R01900. No gene is listed for this step.
11) cis-Aconitate => Citrate. Reaction R01325. No gene is listed for this step.
12) Citrate => (3S)-Citryl-CoA. Reaction R01322. No gene is listed for this step.
13) (3S)-Citryl-CoA => Oxaloacetate + Acetyl-CoA. Reaction R00354. No gene is listed for this step.

## Glycolysis, core module involving three-carbon compounds (module M00002, partly present)
1) Glycerone phosphate <=> D-Glyceraldehyde 3-phosphate. D-Glyceraldehyde 3-phosphate <=> Glycerone phosphate (R01015, EC 5.3.1.1). Catalysed by triosephosphate isomerase (TIM): IPA_09460.
2) D-Glyceraldehyde 3-phosphate <=> 3-Phospho-D-glyceroyl phosphate. D-Glyceraldehyde 3-phosphate + Orthophosphate + NAD+ <=> 3-Phospho-D-glyceroyl phosphate + NADH + H+ (R01061, EC 1.2.1.59). Catalysed by glyceraldehyde-3-phosphate dehydrogenase (NAD(P)+) (phosphorylating): IPA_04115. Alternatively: D-Glyceraldehyde 3-phosphate + Orthophosphate + NADP+ <=> 3-Phospho-D-glyceroyl phosphate + NADPH + H+ (R01063, EC 1.2.1.59). Catalysed by glyceraldehyde-3-phosphate dehydrogenase (NAD(P)+) (phosphorylating): IPA_04115.
3) 3-Phospho-D-glyceroyl phosphate <=> 3-Phospho-D-glycerate. ATP + 3-Phospho-D-glycerate <=> ADP + 3-Phospho-D-glyceroyl phosphate (R01512, EC 2.7.2.3). Catalysed by phosphoglycerate kinase: IPA_01380.
- Alternative to steps 2-3: D-Glyceraldehyde 3-phosphate => 3-Phospho-D-glycerate. D-Glyceraldehyde 3-phosphate + H2O + 2 Oxidized ferredoxin <=> 3-Phospho-D-glycerate + 2 H+ + 2 Reduced ferredoxin (R07159, EC 1.2.7.6). Catalysed by glyceraldehyde-3-phosphate dehydrogenase (ferredoxin): IPA_05820.
4) 3-Phospho-D-glycerate <=> 2-Phospho-D-glycerate. 2-Phospho-D-glycerate <=> 3-Phospho-D-glycerate (R01518, EC 5.4.2.12). Catalysed by 2,3-bisphosphoglycerate-independent phosphoglycerate mutase: IPA_01230.
5) 2-Phospho-D-glycerate <=> Phosphoenolpyruvate. 2-Phospho-D-glycerate <=> Phosphoenolpyruvate + H2O (R00658, EC 4.2.1.11). Catalysed by enolase 1/2/3: eno (IPA_01360).
6) Phosphoenolpyruvate => Pyruvate. Reaction R00200. No gene is listed for this step.

## Pentose phosphate pathway, non-oxidative phase, fructose-6P => ribose-5P (module M00007, partly present)
1) D-Fructose 6-phosphate + D-Glyceraldehyde 3-phosphate <=> D-Erythrose 4-phosphate + D-Xylulose 5-phosphate (R01067, EC 2.2.1.1). Catalysed by transketolase: IPA_04030, IPA_08610.
2) D-Erythrose 4-phosphate + D-Fructose 6-phosphate <=> Sedoheptulose 7-phosphate + D-Glyceraldehyde 3-phosphate. Reaction R08575. No gene is listed for this step.
3) Sedoheptulose 7-phosphate + D-Glyceraldehyde 3-phosphate <=> D-Ribose 5-phosphate + D-Xylulose 5-phosphate (R01641, EC 2.2.1.1). Catalysed by transketolase: IPA_04030, IPA_08610.
4) D-Xylulose 5-phosphate <=> D-Ribulose 5-phosphate. Reaction R01529. No gene is listed for this step.
5) D-Ribulose 5-phosphate <=> D-Ribose 5-phosphate. Reaction R01056 (IPA_05480), as in step 3 of module M00580.

## Further reactions
- D-Glyceraldehyde 3-phosphate + Glycerone phosphate <=> D-Fructose 1,6-bisphosphate. D-Fructose 1,6-bisphosphate <=> Glycerone phosphate + D-Glyceraldehyde 3-phosphate (R01068, EC 4.1.2.13). Catalysed by fructose 1,6-bisphosphate aldolase/phosphatase: IPA_03340.
- D-Fructose 1,6-bisphosphate => D-Fructose 6-phosphate. D-Fructose 1,6-bisphosphate + H2O <=> D-Fructose 6-phosphate + Orthophosphate (R00762, EC 3.1.3.11). Catalysed by fructose 1,6-bisphosphate aldolase/phosphatase: IPA_03340.
- Glycine => L-Serine. 5,10-Methylenetetrahydrofolate + Glycine + H2O <=> Tetrahydrofolate + L-Serine (R00945, EC 2.1.2.1). Catalysed by glycine hydroxymethyltransferase: IPA_05895.
- Acetate => Acetyl-CoA. ATP + Acetate + CoA <=> AMP + Diphosphate + Acetyl-CoA (R00235, EC 6.2.1.1). Catalysed by acetyl-CoA synthetase: IPA_05465.
- 3-Phospho-D-glycerate => 3-Phosphonooxypyruvate. 3-Phospho-D-glycerate + NAD+ <=> 3-Phosphonooxypyruvate + NADH + H+ (R01513, EC 1.1.1.95). Catalysed by D-3-phosphoglycerate dehydrogenase / 2-oxoglutarate reductase: IPA_06635.
- Oxaloacetate + Acetyl-CoA <=> Citrate. Citrate + CoA <=> Acetyl-CoA + H2O + Oxaloacetate (R00351, EC 2.3.3.3). Catalysed by citrate (Re)-synthase: IPA_02810.
- O-Acetyl-L-serine + Hydrogen sulfide => L-Cysteine. O-Acetyl-L-serine + Hydrogen sulfide <=> L-Cysteine + Acetate (R00897, EC 2.5.1.47). Catalysed by cysteine synthase: IPA_07535.
- D-Ribose 5-phosphate <=> 5-Phospho-alpha-D-ribose 1-diphosphate. ATP + D-Ribose 5-phosphate <=> AMP + 5-Phospho-alpha-D-ribose 1-diphosphate (R01049, EC 2.7.6.1). Catalysed by ribose-phosphate pyrophosphokinase: IPA_08635.
- D-Glyceraldehyde => D-Glycerate. D-Glyceraldehyde + H2O + Oxidized ferredoxin <=> D-Glycerate + H+ + Reduced ferredoxin (R08571, EC 1.2.7.5). Catalysed by aldehyde:ferredoxin oxidoreductase: IPA_00005, IPA_04775.
- Formate => CO2. Formate + NAD+ <=> H+ + CO2 + NADH (R00519, EC 1.17.1.9). Catalysed by formate dehydrogenase iron-sulfur subunit: IPA_06695.

## Modules complete in this genome
- PRPP biosynthesis, ribose-5P => PRPP (M00005)
- Pentose phosphate pathway, archaea, fructose-6P => ribose-5P (M00580)
- Pyruvate oxidation, pyruvate => acetyl-CoA (M00307)
